Path2Models BMID000000141293: Fructose and mannose metabolism
Organism: Ureaplasma parvum serovar 3 (strain ATCC 700970)
7 reactions and 4 genes.
The model assigns no subsystems; reactions are grouped by the KEGG pathway of their KEGG reaction, so a group may be only a fragment of its pathway. Arrows are two-way because the pipeline did not curate directions.

1. D-fructose-1,6-bisphosphate D-glyceraldehyde-3-phosphate-lyase (glycerone-phosphate-forming), EC 4.1.2.13
   D-fructofuranose 1,6-bisphosphate(4-) <=> D-glyceraldehyde 3-phosphate + glycerone phosphate  (intracellular)
   Genes: UU596
   KEGG R01068, R01070

2. D-glyceraldehyde-3-phosphate aldose-ketose-isomerase, EC 5.3.1.1
   glycerone phosphate <=> D-glyceraldehyde 3-phosphate  (intracellular)
   Genes: UU181
   KEGG R01015

3. D-Fructose 1-phosphate D-glyceraldehyde-3-phosphate-lyase, EC 4.1.2.13
   D-glyceraldehyde + glycerone phosphate <=> D-fructofuranose 1-phosphate(2-)  (intracellular)
   Genes: UU596
   KEGG R02568

4. ATP:D-fructose-6-phosphate 1-phosphotransferase, EC 2.7.1.11
   H(+) + D-fructofuranose 1,6-bisphosphate(4-) + ADP <=> ATP + beta-D-fructofuranose 6-phosphate(2-)  (intracellular)
   Genes: UU185
   KEGG R00756, R04779

5. D-Fructose-1,6-bisphosphate 1-phosphohydrolase, EC 3.1.3.11
   H2O + D-fructofuranose 1,6-bisphosphate(4-) <=> beta-D-fructofuranose 6-phosphate(2-) + phosphate  (intracellular)
   Genes: UU185
   KEGG R00762, R04780

6. diphosphate:D-fructose-6-phosphate 1-phosphotransferase, EC 2.7.1.90
   H(+) + D-fructofuranose 1,6-bisphosphate(4-) + phosphate <=> diphosphate(3-) + beta-D-fructofuranose 6-phosphate(2-)  (intracellular)
   Genes: UU185
   KEGG R00764, R02073

7. D-mannose 6-phosphate 1,6-phosphomutase, EC 5.4.2.8
   alpha-D-mannose 1-phosphate(2-) <=> D-mannopyranose 6-phosphate(2-)  (intracellular)
   Genes: UU530
   KEGG R01818